Polyketide sugar unit biosynthesis - Aliarcobacter butzleri 7h1h
KEGG pathway abl00523
Organism: Aliarcobacter butzleri 7h1h (Prokaryotes > Bacteria > Campylobacterota > Aliarcobacter)
Genes are placed on KEGG's reference pathway by orthology. The organism may not use every step.
Class: Metabolism > Metabolism of terpenoids and polyketides

dTDP-L-Rha biosynthesis, Glc-1P => dTDP-L-Rha (module M00793, complete in this genome)
1. D-Glucose 1-phosphate => dTDP-glucose. dTTP + D-Glucose 1-phosphate <=> Diphosphate + dTDP-glucose (R02328, EC 2.7.7.24). Catalysed by glucose-1-phosphate thymidylyltransferase: A7H1H_0656.
2. dTDP-glucose => dTDP-4-oxo-6-deoxy-D-glucose. dTDP-glucose <=> dTDP-4-oxo-6-deoxy-D-glucose + H2O (R06513, EC 4.2.1.46). Catalysed by dTDP-glucose 4,6-dehydratase: A7H1H_0659.
3. dTDP-4-oxo-6-deoxy-D-glucose <=> dTDP-4-dehydro-beta-L-rhamnose (R06514, EC 5.1.3.13). Catalysed by dTDP-4-dehydrorhamnose 3,5-epimerase: A7H1H_0657.
4. dTDP-4-dehydro-beta-L-rhamnose => dTDP-L-rhamnose. dTDP-L-rhamnose + NADP+ <=> dTDP-4-dehydro-beta-L-rhamnose + NADPH + H+ (R02777, EC 1.1.1.133). Catalysed by dTDP-4-dehydrorhamnose reductase: A7H1H_0658.

Compounds on the reference map, across all species
D-Glucose 1-phosphate; dTDP-4-dehydro-beta-L-rhamnose; dTDP-glucose; dTDP-6-deoxy-beta-L-talose; dTDP-L-rhamnose; dTDP-4-amino-4,6-dideoxy-D-glucose; dTDP-D-glucuronate; dTDP-3,4-dioxo-2,6-dideoxy-D-glucose; dTDP-D-fucose; dTDP-4-dimethylamino-4,6-dideoxy-5-C-methyl-D-allose; dTDP-4-oxo-5-C-methyl-L-rhamnose; dTDP-4-amino-4,6-dideoxy-5-C-methyl-D-allose; dTDP-4-oxo-6-deoxy-D-glucose; dTDP-3-oxo-6-deoxy-D-glucose; dTDP-3-oxo-4,6-dideoxy-D-glucose; dTDP-3-amino-3,4,6-trideoxy-D-glucose; dTDP-D-desosamine; dTDP-6-deoxy-D-allose; dTDP-3-methyl-4-oxo-2,6-dideoxy-L-allose; dTDP-L-mycarose; Maltol; dTDP-L-megosamine; dTDP-L-olivose; dTDP-L-oleandrose; dTDP-4-oxo-2,6-dideoxy-D-glucose; dTDP-3-amino-3,6-dideoxy-D-glucose; dTDP-4-oxo-6-deoxy-D-allose; dTDP-4-oxo-2,6-dideoxy-L-mannose; dTDP-4-oxo-2,6-dideoxy-D-allose; dTDP-D-mycaminose; dTDP-3-amino-2,3,6-trideoxy-4-keto-D-glucose; dTDP-5-dimethyl-L-lyxose; dTDP-3-oxo-2,6-dideoxy-D-glucose; dTDP-2,6-dideoxy-D-kanosamine; dTDP-D-angolosamine; dTDP-4-oxo-2,3,6-trideoxy-D-glucose; dTDP-4-amino-2,3,4,6-tetradeoxy-D-glucose; dTDP-D-forosamine; dTDP-3-methyl-4-oxo-2,6-dideoxy-D-glucose; dTDP-3-amino-3,6-dideoxy-alpha-D-galactopyranose; dTDP-3-dimethylamino-3,6-dideoxy-alpha-D-galactopyranose; dTDP-3-dehydro-6-deoxy-alpha-D-galactopyranose; dTDP-3-acetamido-3,6-dideoxy-alpha-D-galactopyranose; dTDP-alpha-D-fucofuranose; dTDP-3-O-methyl-4-oxo-2,6-dideoxy-L-mannose; dTDP-3-N,N-dimethylamino-2,3,6-trideoxy-4-keto-D-glucose; dTDP-3-N,N-dimethylamino-4-oxo-2,3,6-trideoxy-L-allose; dTDP-4-hydroxyamino-4,6-dideoxy-alpha-D-glucose; dTDP-4-deoxy-4-thio-alpha-D-digitoxose; dTDP-3-O-methyl-beta-L-rhamnose; dTDP-4-oxo-alpha-D-xylose; dTDP-4-oxo-2-deoxy-alpha-D-pentos-2-ene; dTDP-4-oxo-2-deoxy-beta-L-xylose; dTDP-4-amino-2,4-dideoxy-beta-L-xylose; dTDP-4-methylamino-2,4-dideoxy-beta-L-xylose; dTDP-4-ethylamino-3-O-methyl-2,4-dideoxy-L-threo-pentopyranose; dTDP-3-methyl-4-oxo-alpha-D-ribopyranose; dTDP-madurosamine

Modules complete in this genome
dTDP-L-Rha biosynthesis, Glc-1P => dTDP-L-Rha (M00793)

Related pathways
Novobiocin biosynthesis; Amino sugar and nucleotide sugar metabolism; Streptomycin biosynthesis
